Transport, periplasmatic in Escherichia coli P0305260 9 (part 2 of 6)
Subsystem of AGORA2 Escherichia coli P0305260 9, a genome-scale metabolic model of Escherichia coli P0305260 9, version 2.01. It holds 1143 reactions.

177. 2-Oxoglutarate diffusion extracellular to periplasm (AKGtex)
   2-Oxoglutarate [extracellular space] <=> 2-Oxoglutarate [periplasm]

178. 2-oxoglutarate reversible transport via symport, periplasmatic (AKGt2rpp)
   2-Oxoglutarate [periplasm] + H+ [periplasm] <=> 2-Oxoglutarate [cytosol] + H+ [cytosol]

179. L-alanyl-L-aspartate diffusion extracellular to periplasm (ALAASPtex)
   L-alanyl-L-aspartate [extracellular space] <=> L-alanyl-L-aspartate [periplasm]

180. L-alanyl-L-aspartate transport via ABC system, periplasmatic (ALAASPabcpp)
   L-alanyl-L-aspartate [periplasm] + ATP [cytosol] + H2O [cytosol] => ADP [cytosol] + L-alanyl-L-aspartate [cytosol] + H+ [cytosol] + phosphate [cytosol]

181. L-alanyl-L-glutamine diffusion extracellular to periplasm (ALAGLNtex)
   L-alanyl-L-glutamine [extracellular space] <=> L-alanyl-L-glutamine [periplasm]

182. L-alanyl-L-glutamine transport via ABC system, periplasmatic (ALAGLNabcpp)
   L-alanyl-L-glutamine [periplasm] + ATP [cytosol] + H2O [cytosol] => ADP [cytosol] + L-alanyl-L-glutamine [cytosol] + H+ [cytosol] + phosphate [cytosol]

183. L-alanyl-L-glutamate diffusion extracellular to periplasm (ALAGLUtex)
   L-alanyl-L-glutamate [extracellular space] <=> L-alanyl-L-glutamate [periplasm]

184. L-alanyl-L-glutamate transport via ABC system, periplasmatic (ALAGLUabcpp)
   L-alanyl-L-glutamate [periplasm] + ATP [cytosol] + H2O [cytosol] => ADP [cytosol] + L-alanyl-L-glutamate [cytosol] + H+ [cytosol] + phosphate [cytosol]

185. L-alanylglycine diffusion extracellular to periplasm (ALAGLYtex)
   L-alanylglycine [extracellular space] <=> L-alanylglycine [periplasm]

186. L-alanylglycine transport via ABC system, periplasmatic (ALAGLYabcpp)
   L-alanylglycine [periplasm] + ATP [cytosol] + H2O [cytosol] => ADP [cytosol] + L-alanylglycine [cytosol] + H+ [cytosol] + phosphate [cytosol]

187. L-alanyl-L-histidine diffusion extracellular to periplasm (ALAHIStex)
   L-alanyl-L-histidine [extracellular space] <=> L-alanyl-L-histidine [periplasm]

188. L-alanyl-L-histidine transport via ABC system, periplasmatic (ALAHISabcpp)
   L-alanyl-L-histidine [periplasm] + ATP [cytosol] + H2O [cytosol] => ADP [cytosol] + L-alanyl-L-histidine [cytosol] + H+ [cytosol] + phosphate [cytosol]

189. L-alanyl-L-leucine diffusion extracellular to periplasm (ALALEUtex)
   L-alanyl-L-leucine [extracellular space] <=> L-alanyl-L-leucine [periplasm]

190. L-alanyl-L-leucine transport via ABC system, periplasmatic (ALALEUabcpp)
   L-alanyl-L-leucine [periplasm] + ATP [cytosol] + H2O [cytosol] => ADP [cytosol] + L-alanyl-L-leucine [cytosol] + H+ [cytosol] + phosphate [cytosol]

191. L-alanyl-L-threonine diffusion extracellular to periplasm (ALATHRtex)
   L-alanyl-L-threonine [extracellular space] <=> L-alanyl-L-threonine [periplasm]

192. L-alanyl-L-threonine transport via ABC system, periplasmatic (ALATHRabcpp)
   L-alanyl-L-threonine [periplasm] + ATP [cytosol] + H2O [cytosol] => ADP [cytosol] + L-alanyl-L-threonine [cytosol] + H+ [cytosol] + phosphate [cytosol]

193. D-alanine diffusion extracellular to periplasm (ALA_Dtex)
   D-alanine [extracellular space] <=> D-alanine [periplasm]

194. D-Alanine Transport via Proton Symport, periplasmatic (DALAt2rpp)
   D-alanine [periplasm] + H+ [periplasm] <=> D-alanine [cytosol] + H+ [cytosol]

195. L-alanine diffusion extracellular to periplasm (ALA_Ltex)
   L-alanine [extracellular space] <=> L-alanine [periplasm]

196. Transport of Alanine via Pat4, periplasmatic (ALAPAT4tepp)
   L-alanine [periplasm] <=> L-alanine [cytosol]

197. L-alanine transport in via proton symport, periplasmatic (ALAt2pp)
   L-alanine [periplasm] + H+ [periplasm] => L-alanine [cytosol] + H+ [cytosol]

198. Allantoin diffusion extracellular to periplasm (ALLTNtex)
   Allantoin [extracellular space] <=> Allantoin [periplasm]

199. Allatoin transport in via proton symport, periplasmatic (ALLTNt2rpp)
   Allantoin [periplasm] + H+ [periplasm] <=> Allantoin [cytosol] + H+ [cytosol]

200. 4-Hydroxyalprazolam Glucuronide diffusion extracellular to periplasm (ALPZ_4OH_GLCtex)
   4-Hydroxyalprazolam Glucuronide [extracellular space] <=> 4-Hydroxyalprazolam Glucuronide [periplasm]

201. Glucuronate transport in via proton symport 4-Hydroxyalprazolam Glucuronide, periplasmatic (ALPZ_4OH_GLCt2pp)
   4-Hydroxyalprazolam Glucuronide [periplasm] + H+ [periplasm] => 4-Hydroxyalprazolam Glucuronide [cytosol] + H+ [cytosol]

202. beta-glucuronidase reaction product export 4-Hydroxyalprazolam, periplasmatic (ALPZ_4OHtepp)
   4-Hydroxyalprazolam [cytosol] => 4-Hydroxyalprazolam [periplasm]

203. 4-Hydroxyalprazolam diffusion extracellular to periplasm (ALPZ_4OHtex)
   4-Hydroxyalprazolam [extracellular space] <=> 4-Hydroxyalprazolam [periplasm]

204. Alpha-Hydroxyalprazolam Glucuronide diffusion extracellular to periplasm (ALPZ_AOH_GLCtex)
   Alpha-Hydroxyalprazolam Glucuronide [extracellular space] <=> Alpha-Hydroxyalprazolam Glucuronide [periplasm]

205. Glucuronate transport in via proton symport Alpha-Hydroxyalprazolam Glucuronide, periplasmatic (ALPZ_AOH_GLCt2pp)
   Alpha-Hydroxyalprazolam Glucuronide [periplasm] + H+ [periplasm] => Alpha-Hydroxyalprazolam Glucuronide [cytosol] + H+ [cytosol]

206. beta-glucuronidase reaction product export Alpha-Hydroxyalprazolam, periplasmatic (ALPZ_AOHtepp)
   Alpha-Hydroxyalprazolam [cytosol] => Alpha-Hydroxyalprazolam [periplasm]

207. Alpha-Hydroxyalprazolam diffusion extracellular to periplasm (ALPZ_AOHtex)
   Alpha-Hydroxyalprazolam [extracellular space] <=> Alpha-Hydroxyalprazolam [periplasm]

208. Desmethylalfentanil Glucuronide (AM14 Glucuronide) diffusion extracellular to periplasm (AM14_GLCtex)
   Desmethylalfentanil Glucuronide (AM14 Glucuronide) [extracellular space] <=> Desmethylalfentanil Glucuronide (AM14 Glucuronide) [periplasm]

209. Glucuronate transport in via proton symport Desmethylalfentanil Glucuronide (AM14 Glucuronide), periplasmatic (AM14_GLCt2pp)
   Desmethylalfentanil Glucuronide (AM14 Glucuronide) [periplasm] + H+ [periplasm] => Desmethylalfentanil Glucuronide (AM14 Glucuronide) [cytosol] + H+ [cytosol]

210. beta-glucuronidase reaction product export Desmethylalfentanil (AM14), periplasmatic (AM14tepp)
   Desmethylalfentanil (AM14) [cytosol] => Desmethylalfentanil (AM14) [periplasm]

211. Desmethylalfentanil (AM14) diffusion extracellular to periplasm (AM14tex)
   Desmethylalfentanil (AM14) [extracellular space] <=> Desmethylalfentanil (AM14) [periplasm]

212. beta-glucuronidase reaction product export AM1c (cyclosporine), periplasmatic (AM1CCStepp)
   AM1c (cyclosporine) [cytosol] => AM1c (cyclosporine) [periplasm]

213. AM1c (cyclosporine) diffusion extracellular to periplasm (AM1CCStex)
   AM1c (cyclosporine) [extracellular space] <=> AM1c (cyclosporine) [periplasm]

214. AM1c-glucuronide (cyclosporine) diffusion extracellular to periplasm (AM1CGLCtex)
   AM1c-glucuronide (cyclosporine) [extracellular space] <=> AM1c-glucuronide (cyclosporine) [periplasm]

215. Glucuronate transport in via proton symport AM1c-glucuronide (cyclosporine), periplasmatic (AM1CGLCt2pp)
   AM1c-glucuronide (cyclosporine) [periplasm] + H+ [periplasm] => AM1c-glucuronide (cyclosporine) [cytosol] + H+ [cytosol]

216. N-(4-Hydroxyphenyl)Propanamide Glucuronide (AM5 Glucuronide) diffusion extracellular to periplasm (AM5_GLCtex)
   N-(4-Hydroxyphenyl)Propanamide Glucuronide (AM5 Glucuronide) [extracellular space] <=> N-(4-Hydroxyphenyl)Propanamide Glucuronide (AM5 Glucuronide) [periplasm]

217. Glucuronate transport in via proton symport N-(4-Hydroxyphenyl)Propanamide Glucuronide (AM5 Glucuronide), periplasmatic (AM5_GLCt2pp)
   N-(4-Hydroxyphenyl)Propanamide Glucuronide (AM5 Glucuronide) [periplasm] + H+ [periplasm] => N-(4-Hydroxyphenyl)Propanamide Glucuronide (AM5 Glucuronide) [cytosol] + H+ [cytosol]

218. beta-glucuronidase reaction product export N-(4-Hydroxyphenyl)Propanamide (AM5), periplasmatic (AM5tepp)
   N-(4-Hydroxyphenyl)Propanamide (AM5) [cytosol] => N-(4-Hydroxyphenyl)Propanamide (AM5) [periplasm]

219. N-(4-Hydroxyphenyl)Propanamide (AM5) diffusion extracellular to periplasm (AM5tex)
   N-(4-Hydroxyphenyl)Propanamide (AM5) [extracellular space] <=> N-(4-Hydroxyphenyl)Propanamide (AM5) [periplasm]

220. Desmethylnoralfentanil Glucuronide (AM6 Glucuronide) diffusion extracellular to periplasm (AM6_GLCtex)
   Desmethylnoralfentanil Glucuronide (AM6 Glucuronide) [extracellular space] <=> Desmethylnoralfentanil Glucuronide (AM6 Glucuronide) [periplasm]

221. Glucuronate transport in via proton symport Desmethylnoralfentanil Glucuronide (AM6 Glucuronide), periplasmatic (AM6_GLCt2pp)
   Desmethylnoralfentanil Glucuronide (AM6 Glucuronide) [periplasm] + H+ [periplasm] => Desmethylnoralfentanil Glucuronide (AM6 Glucuronide) [cytosol] + H+ [cytosol]

222. beta-glucuronidase reaction product export Desmethylnoralfentanil (AM6), periplasmatic (AM6tepp)
   Desmethylnoralfentanil (AM6) [cytosol] => Desmethylnoralfentanil (AM6) [periplasm]

223. Desmethylnoralfentanil (AM6) diffusion extracellular to periplasm (AM6tex)
   Desmethylnoralfentanil (AM6) [extracellular space] <=> Desmethylnoralfentanil (AM6) [periplasm]

224. Carboxylamiodarone Glucuronide (M19) diffusion extracellular to periplasm (AMIO_C_GLCtex)
   Carboxylamiodarone Glucuronide (M19) [extracellular space] <=> Carboxylamiodarone Glucuronide (M19) [periplasm]

225. Glucuronate transport in via proton symport Carboxylamiodarone Glucuronide (M19), periplasmatic (AMIO_C_GLCt2pp)
   Carboxylamiodarone Glucuronide (M19) [periplasm] + H+ [periplasm] => Carboxylamiodarone Glucuronide (M19) [cytosol] + H+ [cytosol]

226. beta-glucuronidase reaction product export Carboxylamiodarone (M12), periplasmatic (AMIO_Ctepp)
   Carboxylamiodarone (M12) [cytosol] => Carboxylamiodarone (M12) [periplasm]

227. Carboxylamiodarone (M12) diffusion extracellular to periplasm (AMIO_Ctex)
   Carboxylamiodarone (M12) [extracellular space] <=> Carboxylamiodarone (M12) [periplasm]

228. Amiodarone Glucuronide (M16) diffusion extracellular to periplasm (AMIO_GLCtex)
   Amiodarone Glucuronide (M16) [extracellular space] <=> Amiodarone Glucuronide (M16) [periplasm]

229. Glucuronate transport in via proton symport Amiodarone Glucuronide (M16), periplasmatic (AMIO_GLCt2pp)
   Amiodarone Glucuronide (M16) [periplasm] + H+ [periplasm] => Amiodarone Glucuronide (M16) [cytosol] + H+ [cytosol]

230. beta-glucuronidase reaction product export Amiodarone, periplasmatic (AMIOtepp)
   Amiodarone [cytosol] => Amiodarone [periplasm]

231. Amiodarone diffusion extracellular to periplasm (AMIOtex)
   Amiodarone [extracellular space] <=> Amiodarone [periplasm]

232. Amantadine M6 Glucuronide diffusion extracellular to periplasm (AMNTD_M6_GLCtex)
   Amantadine M6 Glucuronide [extracellular space] <=> Amantadine M6 Glucuronide [periplasm]

233. Glucuronate transport in via proton symport Amantadine M6 Glucuronide, periplasmatic (AMNTD_M6_GLCt2pp)
   Amantadine M6 Glucuronide [periplasm] + H+ [periplasm] => Amantadine M6 Glucuronide [cytosol] + H+ [cytosol]

234. beta-glucuronidase reaction product export Oxidation Product Of M3 M6, periplasmatic (AMNTD_M6tepp)
   Oxidation Product Of M3 M6 [cytosol] => Oxidation Product Of M3 M6 [periplasm]

235. Oxidation Product Of M3 M6 diffusion extracellular to periplasm (AMNTD_M6tex)
   Oxidation Product Of M3 M6 [extracellular space] <=> Oxidation Product Of M3 M6 [periplasm]

236. 4-Aminobenzoylglycine Glucuronide diffusion extracellular to periplasm (AMN_B_GLY_GLCtex)
   4-Aminobenzoylglycine Glucuronide [extracellular space] <=> 4-Aminobenzoylglycine Glucuronide [periplasm]

237. Glucuronate transport in via proton symport 4-Aminobenzoylglycine Glucuronide, periplasmatic (AMN_B_GLY_GLCt2pp)
   4-Aminobenzoylglycine Glucuronide [periplasm] + H+ [periplasm] => 4-Aminobenzoylglycine Glucuronide [cytosol] + H+ [cytosol]

238. beta-glucuronidase reaction product export 4-Aminobenzoylglycine, periplasmatic (AMN_B_GLYtepp)
   4-Aminobenzoylglycine [cytosol] => 4-Aminobenzoylglycine [periplasm]

239. 4-Aminobenzoylglycine diffusion extracellular to periplasm (AMN_B_GLYtex)
   4-Aminobenzoylglycine [extracellular space] <=> 4-Aminobenzoylglycine [periplasm]

240. 7-Amino Nitrozepam diffusion extracellular to periplasm (ANZPtex)
   7-Amino Nitrozepam [extracellular space] <=> 7-Amino Nitrozepam [periplasm]

241. L-arabinose diffusion extracellular to periplasm (ARAB_Ltex)
   L-arabinose [extracellular space] <=> L-arabinose [periplasm]

242. L-arabinose transport via ABC system, periplasmatic (ARBabcpp), EC 3.6.3.17
   L-arabinose [periplasm] + ATP [cytosol] + H2O [cytosol] => ADP [cytosol] + L-arabinose [cytosol] + H+ [cytosol] + phosphate [cytosol]

243. Arbutin diffusion extracellular to periplasm (ARBTtex)
   Arbutin [extracellular space] <=> Arbutin [periplasm]

244. arbutin transport via PEP:Pyr PTS, periplasmatic (ARBTptspp)
   Arbutin [periplasm] + Phosphoenolpyruvate [cytosol] => Arbutin 6-phosphate [cytosol] + Pyruvate [cytosol]

245. L-arginine diffusion extracellular to periplasm (ARG_Ltex)
   L-arginine [extracellular space] <=> L-arginine [periplasm]

246. Y+Lat2 Utilized Transport, periplasmatic (r1667pp)
   L-arginine [periplasm] + Ornithine [cytosol] <=> L-arginine [cytosol] + Ornithine [periplasm]

247. ornithine transport via ABC system, periplasmatic (ORNabcpp), EC 3.6.3.21
   ATP [cytosol] + H2O [cytosol] + Ornithine [periplasm] => ADP [cytosol] + H+ [cytosol] + Ornithine [cytosol] + phosphate [cytosol]

248. putrescine/ornithine antiporter, periplasmatic (PTRCORNt7pp)
   Ornithine [cytosol] + Putrescine [periplasm] <=> Ornithine [periplasm] + Putrescine [cytosol]

249. Ornithine diffusion extracellular to periplasm (ORNtex)
   Ornithine [extracellular space] <=> Ornithine [periplasm]

250. putrescine excretion (cytosol to extracellular), periplasmatic (PTRCtex2pp)
   Putrescine [cytosol] => Putrescine [periplasm]

251. Putrescine-ABC transport, periplasmatic (PTRCabcpp), EC 3.6.3.31
   ATP [cytosol] + H2O [cytosol] + Putrescine [periplasm] => ADP [cytosol] + H+ [cytosol] + phosphate [cytosol] + Putrescine [cytosol]

252. putrescine transport in via proton symport, periplasmatic (PTRCt2pp)
   H+ [periplasm] + Putrescine [periplasm] => H+ [cytosol] + Putrescine [cytosol]

253. Putrescine diffusion extracellular to periplasm (PTRCtex)
   Putrescine [extracellular space] <=> Putrescine [periplasm]

254. L-asparagine diffusion extracellular to periplasm (ASN_Ltex)
   L-asparagine [extracellular space] <=> L-asparagine [periplasm]

255. L-asparagine reversible transport via proton symport, periplasmatic (ASNt2rpp)
   L-asparagine [periplasm] + H+ [periplasm] <=> L-asparagine [cytosol] + H+ [cytosol]

256. arsenite diffusion extracellular to periplasm (ASO3tex)
   arsenite [extracellular space] <=> arsenite [periplasm]

257. arsenite transport via diffusion, periplasmatic (ASO3tpp)
   arsenite [periplasm] <=> arsenite [cytosol]

258. arsenate diffusion extracellular to periplasm (ASO4tex)
   arsenate [extracellular space] <=> arsenate [periplasm]

259. Arsenate transport via permease, periplasmatic (ASO4tpp)
   arsenate [periplasm] <=> arsenate [cytosol]

260. L-aspartate diffusion extracellular to periplasm (ASP_Ltex)
   L-aspartate [extracellular space] <=> L-aspartate [periplasm]

261. L-aspartate transport via ABC system, periplasmatic (ASPabcpp), EC 3.6.3.21
   L-aspartate [periplasm] + ATP [cytosol] + H2O [cytosol] => ADP [cytosol] + L-aspartate [cytosol] + H+ [cytosol] + phosphate [cytosol]

262. Aspartate transport via proton symport (2 H) irreversible, periplasmatic (ASPt2_2ipp)
   L-aspartate [periplasm] + 2 H+ [periplasm] => L-aspartate [cytosol] + 2 H+ [cytosol]

263. L-asparate transport via proton symport (3 H), periplasmatic (ASPt2_3pp)
   L-aspartate [periplasm] + 3 H+ [periplasm] => L-aspartate [cytosol] + 3 H+ [cytosol]

264. beta-glucuronidase reaction product export atorvastatin-acid, periplasmatic (ATVACIDtepp)
   atorvastatin-acid [cytosol] => atorvastatin-acid [periplasm]

265. atorvastatin-acid diffusion extracellular to periplasm (ATVACIDtex)
   atorvastatin-acid [extracellular space] <=> atorvastatin-acid [periplasm]

266. atorvastatin-acyl-glucuronide / G2 diffusion extracellular to periplasm (ATVACYLGLUCtex)
   atorvastatin-acyl-glucuronide / G2 [extracellular space] <=> atorvastatin-acyl-glucuronide / G2 [periplasm]

267. Glucuronate transport in via proton symport atorvastatin-acyl-glucuronide / G2, periplasmatic (ATVACYLGLUCt2pp)
   atorvastatin-acyl-glucuronide / G2 [periplasm] + H+ [periplasm] => atorvastatin-acyl-glucuronide / G2 [cytosol] + H+ [cytosol]

268. atorvastatin-ether-glucuronide -G1 diffusion extracellular to periplasm (ATVETHGLUCtex)
   atorvastatin-ether-glucuronide -G1 [extracellular space] <=> atorvastatin-ether-glucuronide -G1 [periplasm]

269. Glucuronate transport in via proton symport atorvastatin-ether-glucuronide -G1, periplasmatic (ATVETHGLUCt2pp)
   atorvastatin-ether-glucuronide -G1 [periplasm] + H+ [periplasm] => atorvastatin-ether-glucuronide -G1 [cytosol] + H+ [cytosol]

270. atorvastatin-lactone-ether-glucuronide / G3 diffusion extracellular to periplasm (ATVLACGLUCtex)
   atorvastatin-lactone-ether-glucuronide / G3 [extracellular space] <=> atorvastatin-lactone-ether-glucuronide / G3 [periplasm]

271. Glucuronate transport in via proton symport atorvastatin-lactone-ether-glucuronide / G3, periplasmatic (ATVLACGLUCt2pp)
   atorvastatin-lactone-ether-glucuronide / G3 [periplasm] + H+ [periplasm] => atorvastatin-lactone-ether-glucuronide / G3 [cytosol] + H+ [cytosol]

272. beta-glucuronidase reaction product export atorvastatin-lactone, periplasmatic (ATVLACtepp)
   atorvastatin-lactone [cytosol] => atorvastatin-lactone [periplasm]

273. atorvastatin-lactone diffusion extracellular to periplasm (ATVLACtex)
   atorvastatin-lactone [extracellular space] <=> atorvastatin-lactone [periplasm]

274. Bis-(P-Hydroxy-Phenyl)-Pyridyl-2-Methane Glucuronide diffusion extracellular to periplasm (BHPM_GLCtex)
   Bis-(P-Hydroxy-Phenyl)-Pyridyl-2-Methane Glucuronide [extracellular space] <=> Bis-(P-Hydroxy-Phenyl)-Pyridyl-2-Methane Glucuronide [periplasm]

275. Glucuronate transport in via proton symport Bis-(P-Hydroxy-Phenyl)-Pyridyl-2-Methane Glucuronide, periplasmatic (BHPM_GLCt2pp)
   Bis-(P-Hydroxy-Phenyl)-Pyridyl-2-Methane Glucuronide [periplasm] + H+ [periplasm] => Bis-(P-Hydroxy-Phenyl)-Pyridyl-2-Methane Glucuronide [cytosol] + H+ [cytosol]

276. beta-glucuronidase reaction product export (Bis-(P-Hydroxyphenyl)-Pyridyl-2-Methane, periplasmatic (BHPMtepp)
   (Bis-(P-Hydroxyphenyl)-Pyridyl-2-Methane [cytosol] => (Bis-(P-Hydroxyphenyl)-Pyridyl-2-Methane [periplasm]

277. (Bis-(P-Hydroxyphenyl)-Pyridyl-2-Methane diffusion extracellular to periplasm (BHPMtex)
   (Bis-(P-Hydroxyphenyl)-Pyridyl-2-Methane [extracellular space] <=> (Bis-(P-Hydroxyphenyl)-Pyridyl-2-Methane [periplasm]

278. beta-glucuronidase reaction product export BILR 355, periplasmatic (BILR_355tepp)
   BILR 355 [cytosol] => BILR 355 [periplasm]

279. BILR 355 diffusion extracellular to periplasm (BILR_355tex)
   BILR 355 [extracellular space] <=> BILR 355 [periplasm]

280. BILR M10 diffusion extracellular to periplasm (BILR_M10tex)
   BILR M10 [extracellular space] <=> BILR M10 [periplasm]

281. Glucuronate transport in via proton symport BILR M10, periplasmatic (BILR_M10t2pp)
   BILR M10 [periplasm] + H+ [periplasm] => BILR M10 [cytosol] + H+ [cytosol]

282. BILR M12 diffusion extracellular to periplasm (BILR_M12tex)
   BILR M12 [extracellular space] <=> BILR M12 [periplasm]

283. Glucuronate transport in via proton symport BILR M12, periplasmatic (BILR_M12t2pp)
   BILR M12 [periplasm] + H+ [periplasm] => BILR M12 [cytosol] + H+ [cytosol]

284. beta-glucuronidase reaction product export BILR M14, periplasmatic (BILR_M14tepp)
   BILR M14 [cytosol] => BILR M14 [periplasm]

285. BILR M14 diffusion extracellular to periplasm (BILR_M14tex)
   BILR M14 [extracellular space] <=> BILR M14 [periplasm]

286. BILR M15 diffusion extracellular to periplasm (BILR_M15tex)
   BILR M15 [extracellular space] <=> BILR M15 [periplasm]

287. Glucuronate transport in via proton symport BILR M15, periplasmatic (BILR_M15t2pp)
   BILR M15 [periplasm] + H+ [periplasm] => BILR M15 [cytosol] + H+ [cytosol]

288. BILR M16 diffusion extracellular to periplasm (BILR_M16tex)
   BILR M16 [extracellular space] <=> BILR M16 [periplasm]

289. Glucuronate transport in via proton symport BILR M16, periplasmatic (BILR_M16t2pp)
   BILR M16 [periplasm] + H+ [periplasm] => BILR M16 [cytosol] + H+ [cytosol]

290. beta-glucuronidase reaction product export BILR M7, periplasmatic (BILR_M7tepp)
   BILR M7 [cytosol] => BILR M7 [periplasm]

291. BILR M7 diffusion extracellular to periplasm (BILR_M7tex)
   BILR M7 [extracellular space] <=> BILR M7 [periplasm]

292. Bosentan Glucuronide diffusion extracellular to periplasm (BSN_GLCtex)
   Bosentan Glucuronide [extracellular space] <=> Bosentan Glucuronide [periplasm]

293. Glucuronate transport in via proton symport Bosentan Glucuronide, periplasmatic (BSN_GLCt2pp)
   Bosentan Glucuronide [periplasm] + H+ [periplasm] => Bosentan Glucuronide [cytosol] + H+ [cytosol]

294. beta-glucuronidase reaction product export Bosentan, periplasmatic (BSNtepp)
   Bosentan [cytosol] => Bosentan [periplasm]

295. Bosentan diffusion extracellular to periplasm (BSNtex)
   Bosentan [extracellular space] <=> Bosentan [periplasm]

296. Biotin diffusion extracellular to periplasm (BTNtex)
   Biotin [extracellular space] <=> Biotin [periplasm]

297. Biotin uptake via permease (reversible), periplasmatic (BTNT5rpp)
   Biotin [periplasm] <=> Biotin [cytosol]

298. butanesulfonate diffusion extracellular to periplasm (BUTSO3tex)
   butanesulfonate [extracellular space] <=> butanesulfonate [periplasm]

299. butanesulfonate transport via ABC system, periplasmatic (BUTSO3abcpp)
   ATP [cytosol] + butanesulfonate [periplasm] + H2O [cytosol] => ADP [cytosol] + butanesulfonate [cytosol] + H+ [cytosol] + phosphate [cytosol]

300. butyrate diffusion extracellular to periplasm (BUTtex)
   Butyrate [extracellular space] <=> Butyrate [periplasm]

301. Butyrate Transport via Proton Symport, Reversible, periplasmatic (BUTt2rpp)
   Butyrate [periplasm] + H+ [periplasm] <=> Butyrate [cytosol] + H+ [cytosol]

302. Benzamide transport via proton symport, periplasm (BZAMt2rpp)
   Benzamide [periplasm] + H+ [periplasm] <=> Benzamide [cytosol] + H+ [cytosol]

303. Benzoic Acid Glucuronide diffusion extracellular to periplasm (BZ_GLCtex)
   Benzoic Acid Glucuronide [extracellular space] <=> Benzoic Acid Glucuronide [periplasm]

304. Glucuronate transport in via proton symport Benzoic Acid Glucuronide, periplasmatic (BZ_GLCt2pp)
   Benzoic Acid Glucuronide [periplasm] + H+ [periplasm] => Benzoic Acid Glucuronide [cytosol] + H+ [cytosol]

305. beta-glucuronidase reaction product export Benzoate, periplasmatic (BZtepp)
   benzoate [cytosol] => benzoate [periplasm]

306. benzoate diffusion extracellular to periplasm (BZtex)
   benzoate [extracellular space] <=> benzoate [periplasm]

307. chenodeoxycholate diffusion extracellular to periplasm (C02528tex)
   chenodeoxycholate [extracellular space] <=> chenodeoxycholate [periplasm]

308. Bile acid transport, chenodeoxycholate, periplasmatic (BIACt2pp)
   chenodeoxycholate [periplasm] + H+ [periplasm] <=> chenodeoxycholate [cytosol] + H+ [cytosol]

309. calcium(2+) diffusion extracellular to periplasm (CA2tex), EC 3.6.3.8
   calcium(2+) [extracellular space] <=> calcium(2+) [periplasm]

310. Calcium transport via proton antiport, irreversible, periplasmatic (CAt4ipp)
   calcium(2+) [periplasm] + H+ [cytosol] => calcium(2+) [cytosol] + H+ [periplasm]

311. S-carboxy ibuprofen glucuronide diffusion extracellular to periplasm (CARIBUPGLU_Stex)
   S-carboxy ibuprofen glucuronide [extracellular space] <=> S-carboxy ibuprofen glucuronide [periplasm]

312. Glucuronate transport in via proton symport (in),S-carboxy ibuprofen glucuronide, periplasmatic (CARIBUPGLU_St2pp)
   S-carboxy ibuprofen glucuronide [periplasm] + H+ [periplasm] => S-carboxy ibuprofen glucuronide [cytosol] + H+ [cytosol]

313. beta-glucuronidase reaction product export,S-carboxy ibuprofen, periplasmatic (CARIBUP_Stepp)
   S-carboxy ibuprofen [cytosol] => S-carboxy ibuprofen [periplasm]

314. S-carboxy ibuprofen diffusion extracellular to periplasm (CARIBUP_Stex)
   S-carboxy ibuprofen [extracellular space] <=> S-carboxy ibuprofen [periplasm]

315. Cob(I)alamin diffusion extracellular to periplasm (CBL1tex)
   Cob(I)alamin [extracellular space] <=> Cob(I)alamin [periplasm]

316. Cob(1)alamin transport via ABC system, periplasmatic (CBL1abcpp), EC 3.6.3.33
   ATP [cytosol] + Cob(I)alamin [periplasm] + H2O [cytosol] => ADP [cytosol] + Cob(I)alamin [cytosol] + H+ [cytosol] + phosphate [cytosol]

317. Cobalamin secretion, periplasmatic (CBl1tepp)
   Cob(I)alamin [cytosol] => Cob(I)alamin [periplasm]

318. Cob(II)alamin diffusion extracellular to periplasm (CBL2tex)
   Cob(II)alamin [extracellular space] <=> Cob(II)alamin [periplasm]

319. Cob(II)alamin transport via ABC system, periplasmatic (CBL2abcpp)
   ATP [cytosol] + Cob(II)alamin [periplasm] + H2O [cytosol] => ADP [cytosol] + Cob(II)alamin [cytosol] + H+ [cytosol] + phosphate [cytosol]

320. Carbamazepine Glucuronide diffusion extracellular to periplasm (CBZ_GLCtex)
   Carbamazepine Glucuronide [extracellular space] <=> Carbamazepine Glucuronide [periplasm]

321. Glucuronate transport in via proton symport Carbamazepine Glucuronide, periplasmatic (CBZ_GLCt2pp)
   Carbamazepine Glucuronide [periplasm] + H+ [periplasm] => Carbamazepine Glucuronide [cytosol] + H+ [cytosol]

322. beta-glucuronidase reaction product export Carbamazepine, periplasmatic (CBZtepp)
   Carbamazepine [cytosol] => Carbamazepine [periplasm]

323. Carbamazepine diffusion extracellular to periplasm (CBZtex)
   Carbamazepine [extracellular space] <=> Carbamazepine [periplasm]

324. cadmium transport out via ABC system, periplasmatic (CD2abc1pp)
   ATP [cytosol] + Cadmium [cytosol] + H2O [cytosol] => ADP [cytosol] + Cadmium [periplasm] + H+ [cytosol] + phosphate [cytosol]

325. Cadmium diffusion extracellular to periplasm (CD2tex)
   Cadmium [extracellular space] <=> Cadmium [periplasm]

326. CD6168 Glucuronide diffusion extracellular to periplasm (CD6168_GLCtex)
   CD6168 Glucuronide [extracellular space] <=> CD6168 Glucuronide [periplasm]

327. Glucuronate transport in via proton symport CD6168 Glucuronide, periplasmatic (CD6168_GLCt2pp)
   CD6168 Glucuronide [periplasm] + H+ [periplasm] => CD6168 Glucuronide [cytosol] + H+ [cytosol]

328. beta-glucuronidase reaction product export CD6168, periplasmatic (CD6168tepp)
   CD6168 [cytosol] => CD6168 [periplasm]

329. CD6168 diffusion extracellular to periplasm (CD6168tex)
   CD6168 [extracellular space] <=> CD6168 [periplasm]

330. L-cysteinylglycine diffusion extracellular to periplasm (CGLYtex)
   L-cysteinylglycine [extracellular space] <=> L-cysteinylglycine [periplasm]

331. L-cysteinylglycine transport via ABC system, periplasmatic (CGLYabcpp)
   ATP [cytosol] + L-cysteinylglycine [periplasm] + H2O [cytosol] => ADP [cytosol] + L-cysteinylglycine [cytosol] + H+ [cytosol] + phosphate [cytosol]

332. Chloramphenicol 3-Glucuronide diffusion extracellular to periplasm (CHLPHNCL_GLCtex)
   Chloramphenicol 3-Glucuronide [extracellular space] <=> Chloramphenicol 3-Glucuronide [periplasm]

333. Glucuronate transport in via proton symport Chloramphenicol 3-Glucuronide, periplasmatic (CHLPHNCL_GLCt2pp)
   Chloramphenicol 3-Glucuronide [periplasm] + H+ [periplasm] => Chloramphenicol 3-Glucuronide [cytosol] + H+ [cytosol]

334. beta-glucuronidase reaction product export Chloramphenicol, periplasmatic (CHLPHNCLtepp)
   Chloramphenicol [cytosol] => Chloramphenicol [periplasm]

335. Chloramphenicol diffusion extracellular to periplasm (CHLPHNCLtex)
   Chloramphenicol [extracellular space] <=> Chloramphenicol [periplasm]

336. Cholate diffusion extracellular to periplasm (CHOLATEtex)
   Cholate [extracellular space] <=> Cholate [periplasm]

337. Bile acid transport, cholate, periplasmatic (BIACt1pp)
   Cholate [periplasm] + H+ [periplasm] <=> Cholate [cytosol] + H+ [cytosol]

338. Choline diffusion extracellular to periplasm (CHOLtex)
   Choline [extracellular space] <=> Choline [periplasm]

339. choline transport via proton symport, reversible, periplasmatic (CHLt2rpp)
   Choline [periplasm] + H+ [periplasm] <=> Choline [cytosol] + H+ [cytosol]

340. Citrate diffusion extracellular to periplasm (CITtex)
   Citrate [extracellular space] <=> Citrate [periplasm]

341. Citrate transport via succinate antiport, periplasmatic (CITt7pp)
   Citrate [periplasm] + Succinate [cytosol] <=> Citrate [cytosol] + Succinate [periplasm]

342. succinate transport via proton symport (2 H), periplasmatic (SUCCt2_2pp)
   2 H+ [periplasm] + Succinate [periplasm] => 2 H+ [cytosol] + Succinate [cytosol]

343. Succinate transport via diffusion, periplasmatic (SUCCtpp)
   Succinate [cytosol] <=> Succinate [periplasm]

344. Succintate transport via proton symport (3 H), periplasmatic (SUCCt2_3pp)
   3 H+ [periplasm] + Succinate [periplasm] => 3 H+ [cytosol] + Succinate [cytosol]

345. Succinate diffusion extracellular to periplasm (SUCCtex)
   Succinate [extracellular space] <=> Succinate [periplasm]

346. Carboxycelecoxib Glucuronide diffusion extracellular to periplasm (CLCXB_C_GLCtex)
   Carboxycelecoxib Glucuronide [extracellular space] <=> Carboxycelecoxib Glucuronide [periplasm]

347. Glucuronate transport in via proton symport Carboxycelecoxib Glucuronide, periplasmatic (CLCXB_C_GLCt2pp)
   Carboxycelecoxib Glucuronide [periplasm] + H+ [periplasm] => Carboxycelecoxib Glucuronide [cytosol] + H+ [cytosol]

348. beta-glucuronidase reaction product export Carboxycelecoxib, periplasmatic (CLCXB_Ctepp)
   Carboxycelecoxib [cytosol] => Carboxycelecoxib [periplasm]

349. Carboxycelecoxib diffusion extracellular to periplasm (CLCXB_Ctex)
   Carboxycelecoxib [extracellular space] <=> Carboxycelecoxib [periplasm]

350. Celecoxib Glucuronide diffusion extracellular to periplasm (CLCXB_GLCtex)
   Celecoxib Glucuronide [extracellular space] <=> Celecoxib Glucuronide [periplasm]

351. Glucuronate transport in via proton symport Celecoxib Glucuronide, periplasmatic (CLCXB_GLCt2pp)
   Celecoxib Glucuronide [periplasm] + H+ [periplasm] => Celecoxib Glucuronide [cytosol] + H+ [cytosol]

352. beta-glucuronidase reaction product export Celecoxib, periplasmatic (CLCXBtepp)
   Celecoxib [cytosol] => Celecoxib [periplasm]

353. Celecoxib diffusion extracellular to periplasm (CLCXBtex)
   Celecoxib [extracellular space] <=> Celecoxib [periplasm]

354. beta-glucuronidase reaction product export Clopidogrel Carboxylic Acid, periplasmatic (CLOBI_Ctepp)
   Clopidogrel Carboxylic Acid [cytosol] => Clopidogrel Carboxylic Acid [periplasm]

355. Clopidogrel Carboxylic Acid diffusion extracellular to periplasm (CLOBI_Ctex)
   Clopidogrel Carboxylic Acid [extracellular space] <=> Clopidogrel Carboxylic Acid [periplasm]

356. Clopidogrel Acyl-Beta-D-Glucuronide diffusion extracellular to periplasm (CLOBI_GLCtex)
   Clopidogrel Acyl-Beta-D-Glucuronide [extracellular space] <=> Clopidogrel Acyl-Beta-D-Glucuronide [periplasm]

357. Glucuronate transport in via proton symport Clopidogrel Acyl-Beta-D-Glucuronide, periplasmatic (CLOBI_GLCt2pp)
   Clopidogrel Acyl-Beta-D-Glucuronide [periplasm] + H+ [periplasm] => Clopidogrel Acyl-Beta-D-Glucuronide [cytosol] + H+ [cytosol]

358. Chloride diffusion extracellular to periplasm (CLtex)
   Chloride [extracellular space] <=> Chloride [periplasm]

359. Major Facilitator(MFS) TCDB:2.A.1.14.6, periplasmatic (r2137pp)
   Chloride [periplasm] <=> Chloride [cytosol]

360. carbon dioxide diffusion extracellular to periplasm (CO2tex)
   CO2 [extracellular space] <=> CO2 [periplasm]

361. CO2 Transporter via Diffusion, periplasmatic (CO2tpp)
   CO2 [periplasm] <=> CO2 [cytosol]

362. Co2+ diffusion extracellular to periplasm (COBALT2tex)
   Co2+ [extracellular space] <=> Co2+ [periplasm]

363. cobalt transport in/out via permease (no H+), periplasmatic (COBALTt5pp)
   Co2+ [cytosol] <=> Co2+ [periplasm]

364. L-Carnitine diffusion extracellular to periplasm (CRNtex)
   L-Carnitine [extracellular space] <=> L-Carnitine [periplasm]

365. Carnitine/butyrobetaine antiporter, periplasmatic (CRNt7pp)
   L-Carnitine [periplasm] + gamma-butyrobetaine [cytosol] <=> L-Carnitine [cytosol] + gamma-butyrobetaine [periplasm]

366. gamma-butyrobetaine diffusion extracellular to periplasm (GBBTNtex)
   gamma-butyrobetaine [extracellular space] <=> gamma-butyrobetaine [periplasm]

367. beta-glucuronidase reaction product export cerivastatin-M1, periplasmatic (CRVSM1tepp)
   cerivastatin-M1 [cytosol] => cerivastatin-M1 [periplasm]

368. cerivastatin-M1 diffusion extracellular to periplasm (CRVSM1tex)
   cerivastatin-M1 [extracellular space] <=> cerivastatin-M1 [periplasm]

369. beta-glucuronidase reaction product export cerivastatin-M23, periplasmatic (CRVSM23tepp)
   cerivastatin-M23 [cytosol] => cerivastatin-M23 [periplasm]

370. cerivastatin-M23 diffusion extracellular to periplasm (CRVSM23tex)
   cerivastatin-M23 [extracellular space] <=> cerivastatin-M23 [periplasm]

371. cytosine diffusion extracellular to periplasm (CSNtex)
   cytosine [extracellular space] <=> cytosine [periplasm]

372. cytosine transport in via proton symport, periplasmatic (CSNt2pp)
   cytosine [periplasm] + H+ [periplasm] => cytosine [cytosol] + H+ [cytosol]

373. crotonobetaine diffusion extracellular to periplasm (CTBTtex)
   crotonobetaine [extracellular space] <=> crotonobetaine [periplasm]